A KEGG organism pathway
Organism: Yersinia pestis 91001 (biovar Microtus) (Prokaryotes > Bacteria > Enterobacteria > Yersinia)
The steps and any description are KEGG's general ones. This genome's genes are matched to them by orthology.

Genes:
- mutS (YP_0333): DNA mismatch repair protein MutS [K03555]
- mutL1 (YP_0527): DNA mismatch repair protein [K03572]
- mutH (YP_2869): DNA mismatch repair protein [K03573]
- uvrD (YP_3206): DNA helicase II [K03657; EC 5.6.2.4]
- sbcB (YP_1446): exodeoxyribonuclease I [K01141; EC 3.1.11.1]
- xseA (YP_2738): exodeoxyribonuclease VII large subunit [K03601; EC 3.1.11.6]
- xseB (YP_0756): exodeoxyribonuclease VII small subunit [K03602; EC 3.1.11.6]
- recJ (YP_3586): single-stranded-DNA-specific exonuclease [K07462; EC 3.1.-.-]
- ssb (YP_0480): single-strand binding protein [K03111]
- dnaE (YP_2791): DNA polymerase III, alpha chain [K02337; EC 2.7.7.7]
- dnaN (YP_4004): DNA polymerase III, beta subunit protein [K02338; EC 2.7.7.7]
- dnaX (YP_0807): DNA polymerase III subunit Tau (Contains DNA polymerase III subunit Gamma) [K02343; EC 2.7.7.7]
- holA (YP_1105): DNA polymerase III, delta subunit [K02340; EC 2.7.7.7]
- holB (YP_2248): DNA polymerase III, delta' subunit [K02341; EC 2.7.7.7]
- dnaQ (YP_2767): DNA polymerase III, epsilon chain [K02342; EC 2.7.7.7]
- holE (YP_1611): DNA polymerase III, theta subunit [K02345; EC 2.7.7.7]
- holC (YP_0642): DNA polymerase III, chi subunit [K02339; EC 2.7.7.7]
- holD (YP_3753): DNA polymerase III, psi subunit [K02344; EC 2.7.7.7]
- ligA (YP_2614): DNA ligase [K01972; EC 6.5.1.2]
- lig (YP_0042): putative DNA ligase [K01972; EC 6.5.1.2]
- dam (YP_0156): DNA adenine methylase [K06223; EC 2.1.1.72]
- YP_1932: putative methyltransferase [K06223; EC 2.1.1.72]

This pathway is Mismatch repair - Yersinia pestis 91001 (biovar Microtus).
KEGG pathway ypm03430
Class: Genetic Information Processing > Replication and repair
